Peptide metabolism in Escherichia coli KTE177
Subsystem of AGORA2 Escherichia coli KTE177, a genome-scale metabolic model of Escherichia coli KTE177, version 2.01. It holds 18 reactions and 10 genes.

1. Hydrolysis of L-alanyl-L-aspartate (ALAASP1c), EC 3.4.11.23
   L-alanyl-L-aspartate + H2O <-> L-alanine + L-aspartate  (cytosol)
   Genes: (WP_001018194.1 or WKU_RS22595) or WKU_RS01620 or WKU_RS11420 or WKU_RS18645 or WKU_RS22175 or WKU_RS19185 or (WKU_RS10660 or WP_000133560.1) or (WKU_RS01020 or WKU_RS19185)
   MetaNetX MNXR63966

2. Hydrolysis of L-alanyl-L-glutamine (ALAGLN1c), EC 3.4.11.23
   L-alanyl-L-glutamine + H2O <-> L-alanine + L-glutamine  (cytosol)
   Genes: (WP_001018194.1 or WKU_RS22595) or WKU_RS01620 or WKU_RS11420 or WKU_RS18645 or WKU_RS22175 or WKU_RS19185 or (WP_000133560.1 or WKU_RS10660) or (WKU_RS01020 or WKU_RS19185)
   MetaNetX MNXR63967

3. Hydrolysis of L-alanyl-L-glutamate (ALAGLU1c), EC 3.4.11.23
   L-alanyl-L-glutamate + H2O <-> L-alanine + L-glutamate  (cytosol)
   Genes: (WKU_RS22595 or WP_001018194.1) or WKU_RS01620 or WKU_RS11420 or WKU_RS18645 or WKU_RS22175 or WKU_RS19185 or (WP_000133560.1 or WKU_RS10660) or (WKU_RS19185 or WKU_RS01020)
   MetaNetX MNXR46338

4. Hydrolysis of L-alanylglycine (ALAGLY1c), EC 3.4.11.23
   L-alanylglycine + H2O <-> L-alanine + Glycine  (cytosol)
   Genes: (WP_001018194.1 or WKU_RS22595) or WKU_RS01620 or WKU_RS11420 or WKU_RS18645 or WKU_RS22175 or WKU_RS19185 or (WP_000133560.1 or WKU_RS10660) or (WKU_RS19185 or WKU_RS01020)
   MetaNetX MNXR63968

5. Hydrolysis of L-alanyl-L-histidine (ALAHIS1c), EC 3.4.11.23
   L-alanyl-L-histidine + H2O <-> L-alanine + L-histidine  (cytosol)
   Genes: (WKU_RS22595 or WP_001018194.1) or WKU_RS01620 or WKU_RS11420 or WKU_RS18645 or WKU_RS22175 or WKU_RS19185 or (WKU_RS10660 or WP_000133560.1) or (WKU_RS01020 or WKU_RS19185)
   MetaNetX MNXR63969

6. Hydrolysis of L-alanyl-L-leucine (ALALEU1c), EC 3.4.11.23
   L-alanyl-L-leucine + H2O <-> L-alanine + L-leucine  (cytosol)
   Genes: (WKU_RS22595 or WP_001018194.1) or WKU_RS01620 or WKU_RS11420 or WKU_RS18645 or WKU_RS22175 or WKU_RS19185 or (WKU_RS10660 or WP_000133560.1) or (WKU_RS01020 or WKU_RS19185)
   MetaNetX MNXR14387

7. Hydrolysis of L-alanyl-L-threonine (ALATHR1c), EC 3.4.11.23
   L-alanyl-L-threonine + H2O <-> L-alanine + L-threonine  (cytosol)
   Genes: (WP_001018194.1 or WKU_RS22595) or WKU_RS01620 or WKU_RS11420 or WKU_RS18645 or WKU_RS22175 or WKU_RS19185 or (WKU_RS10660 or WP_000133560.1) or (WKU_RS19185 or WKU_RS01020)
   MetaNetX MNXR80879

8. Hydrolysis of L-methionyl-L-alanine (METALA1c), EC 3.4.11.23
   H2O + L-methionyl-L-alanine <-> L-alanine + L-methionine  (cytosol)
   Genes: (WKU_RS22595 or WP_001018194.1) or WKU_RS01620 or WKU_RS11420 or WKU_RS18645 or WKU_RS22175 or WKU_RS19185 or (WP_000133560.1 or WKU_RS10660) or (WKU_RS01020 or WKU_RS19185)
   MetaNetX MNXR80876

9. Hydrolysis of Glycyl-L-methionine (GLYMET1c), EC 3.4.11.23
   Glycyl-L-methionine + H2O <-> Glycine + L-methionine  (cytosol)
   Genes: (WP_001018194.1 or WKU_RS22595) or WKU_RS01620 or WKU_RS11420 or WKU_RS18645 or WKU_RS22175 or WKU_RS19185 or (WKU_RS10660 or WP_000133560.1) or (WKU_RS19185 or WKU_RS01020)
   MetaNetX MNXR63965

10. Hydrolysis of Glycyl-L-asparagine (GLYASN1c), EC 3.4.11.23
   Glycyl-L-asparagine + H2O <-> L-asparagine + Glycine  (cytosol)
   Genes: (WP_001018194.1 or WKU_RS22595) or WKU_RS01620 or WKU_RS11420 or WKU_RS18645 or WKU_RS22175 or WKU_RS19185 or (WKU_RS10660 or WP_000133560.1) or (WKU_RS01020 or WKU_RS19185)
   MetaNetX MNXR63971

11. Hydrolysis of Glycyl-L-aspartate (GLYASP1c), EC 3.4.11.23
   Glycyl-L-aspartate + H2O <-> L-aspartate + Glycine  (cytosol)
   Genes: (WP_001018194.1 or WKU_RS22595) or WKU_RS01620 or WKU_RS11420 or WKU_RS18645 or WKU_RS22175 or WKU_RS19185 or (WKU_RS10660 or WP_000133560.1) or (WKU_RS19185 or WKU_RS01020)
   MetaNetX MNXR63975

12. Hydrolysis of Glycyl-L-glutamine (GLYGLN1c), EC 3.4.11.23
   Glycyl-L-glutamine + H2O <-> L-glutamine + Glycine  (cytosol)
   Genes: (WP_001018194.1 or WKU_RS22595) or WKU_RS01620 or WKU_RS11420 or WKU_RS18645 or WKU_RS22175 or WKU_RS19185 or (WP_000133560.1 or WKU_RS10660) or (WKU_RS01020 or WKU_RS19185)
   MetaNetX MNXR63972

13. Hydrolysis of Glycyl-L-glutamate (GLYGLU1c), EC 3.4.11.23
   Glycyl-L-glutamate + H2O <-> L-glutamate + Glycine  (cytosol)
   Genes: (WKU_RS22595 or WP_001018194.1) or WKU_RS01620 or WKU_RS11420 or WKU_RS18645 or WKU_RS22175 or WKU_RS19185 or (WKU_RS10660 or WP_000133560.1) or (WKU_RS19185 or WKU_RS01020)
   MetaNetX MNXR63973

14. Hydrolysis of Glycylleucine (GLYLEUHYDROc), EC 3.4.11.2
   Glycylleucine + H2O <-> Glycine + L-leucine  (cytosol)
   Genes: (WP_001018194.1 or WKU_RS22595) or WKU_RS01620 or WKU_RS11420 or WKU_RS18645 or WKU_RS22175 or WKU_RS19185 or (WKU_RS10660 or WP_000133560.1) or (WKU_RS19185 or WKU_RS01020)
   MetaNetX MNXR100349

15. Hydrolysis of Glycylphenylalanine (GLYPHEHYc), EC 3.4.11.2
   Glycylphenylalanine + H2O <-> Glycine + L-phenylalanine  (cytosol)
   Genes: (WKU_RS22595 or WP_001018194.1) or WKU_RS01620 or WKU_RS11420 or WKU_RS18645 or WKU_RS22175 or WKU_RS19185 or (WP_000133560.1 or WKU_RS10660) or (WKU_RS19185 or WKU_RS01020)
   MetaNetX MNXR100357

16. Hydrolysis of Prolylglycine (GLYPROPRO1c), EC 3.4.13.18
   Glycylproline + H2O <-> Glycine + L-proline  (cytosol)
   Genes: (WP_001018194.1 or WKU_RS22595) or WKU_RS01620 or WKU_RS11420 or WKU_RS18645 or WKU_RS22175 or WKU_RS19185 or (WP_000133560.1 or WKU_RS10660) or (WKU_RS01020 or WKU_RS19185)
   MetaNetX MNXR100360

17. Hydrolysis of Glycyl-L-tyrosine (GLYTYR1c), EC 3.4.11.23
   Glycyl-L-tyrosine + H2O <-> Glycine + L-tyrosine  (cytosol)
   Genes: (WP_001018194.1 or WKU_RS22595) or WKU_RS01620 or WKU_RS11420 or WKU_RS18645 or WKU_RS22175 or WKU_RS19185 or (WKU_RS10660 or WP_000133560.1) or (WKU_RS01020 or WKU_RS19185)
   MetaNetX MNXR29607

18. Gly-Cys aminopeptidase (AMPTASEGC)
   Gly-Cys + H2O -> L-cysteine + Glycine  (cytosol)
   Genes: (WP_001018194.1 or WKU_RS22595) or WKU_RS01620 or WKU_RS11420 or WKU_RS18645 or WKU_RS22175 or WKU_RS19185 or (WP_000133560.1 or WKU_RS10660) or (WKU_RS01020 or WKU_RS19185)
   MetaNetX MNXR29604

Genes: WP_001018194.1, WKU_RS22595, WKU_RS01620, WKU_RS11420, WKU_RS18645, WKU_RS22175, WKU_RS19185, WKU_RS10660, WP_000133560.1, WKU_RS01020